One subsystem of AGORA 1.03 Bacteroides sp. 3_1_23, a genome-scale metabolic model of Bacteroides sp. 3_1_23: 10 reactions and 8 genes.

- Glyceraldehyde 3-phosphate + H+ + pyruvate => CO2 + 1-deoxy-D-xylulose 5-phosphate in the cytosol. 1-deoxy-D-xylulose 5-phosphate synthase (EC 2.2.1.7), encoded by 457390.3.peg.1279 or 457390.3.peg.1668.
- 1-deoxy-D-xylulose 5-phosphate + H+ + NADPH <=> 2-C-methyl-D-erythritol 4-phosphate + NADP+ in the cytosol. 1-deoxy-D-xylulose reductoisomerase, reversible, encoded by 457390.3.peg.3575.
- 2-C-methyl-D-erythritol 4-phosphate + CTP + H+ => 4-(cytidine 5-diphospho)-2-C-methyl-D-erythritol + Diphosphate in the cytosol. 2-C-methyl-D-erythritol 4-phosphate cytidylyltransferase (EC 2.7.7.60), encoded by 457390.3.peg.4033.
- 4-(cytidine 5-diphospho)-2-C-methyl-D-erythritol + ATP => 2-phospho-4-(cytidine 5-diphospho)-2-C-methyl-D-erythritol + ADP + H+ in the cytosol. 4-(cytidine 5-diphospho)-2-C-methyl-D-erythritol kinase (EC 2.7.1.148), encoded by 457390.3.peg.779.
- 2-phospho-4-(cytidine 5-diphospho)-2-C-methyl-D-erythritol => 2-C-methyl-D-erythritol 2,4-cyclodiphosphate + CMP in the cytosol. 2-C-methyl-D-erythritol 2,4-cyclodiphosphate synthase (EC 4.6.1.12), encoded by 457390.3.peg.4006.
- 2-C-methyl-D-erythritol 2,4-cyclodiphosphate + NADH => 1-hydroxy-2-methyl-2-(E)-butenyl 4-diphosphate + H2O + NAD+ in the cytosol. 2C-methyl-D-erythritol 2,4 cyclodiphosphate dehydratase, encoded by 457390.3.peg.3050.
- 1-hydroxy-2-methyl-2-(E)-butenyl 4-diphosphate + H+ + NADH => Dimethylallyl diphosphate + H2O + NAD+ in the cytosol. 1-hydroxy-2-methyl-2-(E)-butenyl 4-diphosphate reductase (dmpp) (EC 1.17.1.2), encoded by 457390.3.peg.3473.
- 1-hydroxy-2-methyl-2-(E)-butenyl 4-diphosphate + H+ + NADPH <=> Dimethylallyl diphosphate + H2O + NADP+ in the cytosol. 4-hydroxy-3-methylbut-2-enyl diphosphate reductase (NADP), reversible, encoded by 457390.3.peg.3473.
- 1-hydroxy-2-methyl-2-(E)-butenyl 4-diphosphate + H+ + NADH => H2O + Isopentenyl diphosphate + NAD+ in the cytosol. 1-hydroxy-2-methyl-2-(E)-butenyl 4-diphosphate reductase (ipdp) (EC 1.17.1.2), encoded by 457390.3.peg.3473.
- 1-hydroxy-2-methyl-2-(E)-butenyl 4-diphosphate + H+ + NADPH => H2O + Isopentenyl diphosphate + NADP+ in the cytosol. isopentenyl-diphosphateNAD(P)+ oxidoreductase, encoded by 457390.3.peg.3473.

Subsystem: Terpenoid backbone biosynthesis